One subsystem of Path2Models BMID000000142186, a genome-scale metabolic model of Geobacillus sp. GHH01: 26 reactions and 35 genes.
The model assigns no subsystems; reactions are grouped by the KEGG pathway of their KEGG reaction, so a group may be only a fragment of its pathway. Arrows are two-way because the pipeline did not curate directions.

- H(+) + oxalatosuccinate(3-) ⇌ CO(2) + 2-oxoglutarate in the intracellular. oxalosuccinate carboxy-lyase (2-oxoglutarate-forming) (EC 1.1.1.41, 1.1.1.42, 4.1.1.-), encoded by GHH_c28160.
- 2 H(+) + CO(2) + 2 reduced ferredoxin + succinyl-CoA(5-) ⇌ CoA + 2 oxidized ferredoxin + 2-oxoglutarate in the intracellular. 2-oxoglutarate:ferredoxin oxidoreductase (decarboxylating) (EC 1.2.7.3), encoded by GHH_c12260 or GHH_c12270 or GHH_c09640 or GHH_c09650 or GHH_c10000 or GHH_c24520.
- 2 H(+) + 2-oxoglutarate + Thiamine diphosphate ⇌ CO(2) + 3-Carboxy-1-hydroxypropyl-ThPP in the intracellular. R00621 (EC 1.2.4.2), encoded by GHH_c09640 or GHH_c09650 or GHH_c10000 or GHH_c12260 or GHH_c12270 or GHH_c24520.
- [Dihydrolipoyllysine-residue succinyltransferase] S-succinyldihydrolipoyllysine + Thiamine diphosphate ⇌ 3-Carboxy-1-hydroxypropyl-ThPP + Enzyme N6-(lipoyl)lysine in the intracellular. R03316 (EC 1.2.4.2), encoded by GHH_c09640 or GHH_c09650 or GHH_c10000 or GHH_c12260 or GHH_c12270 or GHH_c24520.
- H(+) + [Dihydrolipoyllysine-residue acetyltransferase] S-acetyldihydrolipoyllysine + Thiamine diphosphate ⇌ 2-Hydroxyethyl-ThPP + Enzyme N6-(lipoyl)lysine in the intracellular. R03270 (EC 1.2.4.1), encoded by GHH_c09970 or GHH_c09980 or GHH_c20710 or GHH_c20720 or GHH_c33060 or GHH_c33070 or GHH_c09990 or GHH_c10000 or GHH_c24520 or GHH_c33080.
- H(+) + H(+) + pyruvate + Thiamine diphosphate ⇌ CO(2) + 2-Hydroxyethyl-ThPP in the intracellular. pyruvate:thiamin diphosphate acetaldehydetransferase (decarboxylating) (EC 1.2.4.1, 2.2.1.6, 4.1.1.1), encoded by GHH_c09970 or GHH_c09980 or GHH_c20710 or GHH_c20720 or GHH_c33060 or GHH_c33070 or GHH_c03940 or GHH_c21070 or GHH_c27380 or GHH_c27390 or GHH_c09990 or GHH_c10000 or GHH_c24520 or GHH_c33080.
- CO(2) + ADP + phosphoenolpyruvate ⇌ ATP + oxaloacetate in the intracellular. ATP:oxaloacetate carboxy-lyase (transphosphorylating;phosphoenolpyruvate-forming) (EC 4.1.1.49), encoded by GHH_c29260.
- H2O + acetyl-CoA(4-) + oxaloacetate ⇌ H(+) + CoA + citrate in the intracellular. acetyl-CoA:oxaloacetate C-acetyltransferase (thioester-hydrolysing) (EC 2.3.3.1, 2.3.3.3, 4.1.3.7), encoded by GHH_c21100 or GHH_c28170.
- H2O + cis-aconitate(3-) ⇌ citrate in the intracellular. citrate hydro-lyase (cis-aconitate-forming) (EC 4.2.1.3, 4.2.1.4), encoded by GHH_c12700.
- CoA + citrate + ATP ⇌ acetyl-CoA(4-) + oxaloacetate + ADP + phosphate in the intracellular. acetyl-CoA:oxaloacetate C-acetyltransferase [(pro-S)-carboxymethyl-forming, ADP-phosphorylating] (EC 2.3.3.8, 4.1.3.6), encoded by GHH_c21100 or GHH_c28170.
- dihydrolipoylprotein + acetyl-CoA(4-) ⇌ CoA + [Dihydrolipoyllysine-residue acetyltransferase] S-acetyldihydrolipoyllysine in the intracellular. acetyl-CoA:enzyme N6-(dihydrolipoyl)lysine S-acetyltransferase (EC 2.3.1.12), encoded by GHH_c09990 or GHH_c33080 or GHH_c09970 or GHH_c09980 or GHH_c10000 or GHH_c20710 or GHH_c20720 or GHH_c24520 or GHH_c33060 or GHH_c33070.
- H(+) + CO(2) + reduced ferredoxin + acetyl-CoA(4-) ⇌ CoA + oxidized ferredoxin + pyruvate in the intracellular. pyruvate:ferredoxin 2-oxidoreductase (CoA-acetylating) (EC 1.2.7.-, 1.2.7.1), encoded by GHH_c09970 or GHH_c09980 or GHH_c09990 or GHH_c10000 or GHH_c20710 or GHH_c20720 or GHH_c24520 or GHH_c33060 or GHH_c33070 or GHH_c33080.
- pyruvate + ATP + bicarbonate ⇌ H(+) + oxaloacetate + ADP + phosphate in the intracellular. Pyruvate:carbon-dioxide ligase (ADP-forming) (EC 6.4.1.1), encoded by GHH_c10170.
- H(+) + NADH(2-) + oxaloacetate ⇌ NAD(+) + (S)-malate in the intracellular. (S)-malate:NAD+ oxidoreductase (EC 1.1.1.299, 1.1.1.37, 1.1.1.38), encoded by GHH_c28150.
- H2O + fumarate(2-) ⇌ (S)-malate in the intracellular. (S)-malate hydro-lyase (fumarate-forming) (EC 4.2.1.2), encoded by GHH_c02850 or GHH_c04430.
- H(+) + NADH(2-) + Enzyme N6-(lipoyl)lysine ⇌ dihydrolipoylprotein + NAD(+) in the intracellular. enzyme N6-(dihydrolipoyl)lysine:NAD+ oxidoreductase (EC 1.8.1.4), encoded by GHH_c10000 or GHH_c24520 or GHH_c09640 or GHH_c09650 or GHH_c12260 or GHH_c12270 or GHH_c24490 or GHH_c24500 or GHH_c24510 or GHH_c09970 or GHH_c09980 or GHH_c09990 or GHH_c20710 or GHH_c20720 or GHH_c33060 or GHH_c33070 or GHH_c33080.
- dihydrolipoylprotein + succinyl-CoA(5-) ⇌ CoA + [Dihydrolipoyllysine-residue succinyltransferase] S-succinyldihydrolipoyllysine in the intracellular. succinyl-CoA:enzyme N6-(dihydrolipoyl)lysine S-succinyltransferase (EC 2.3.1.61), encoded by GHH_c09650 or GHH_c09640 or GHH_c10000 or GHH_c12260 or GHH_c12270 or GHH_c24520.
- NAD(+) + isocitrate(3-) ⇌ NADH(2-) + CO(2) + 2-oxoglutarate in the intracellular. Isocitrate:NAD+ oxidoreductase (decarboxylating) (EC 1.1.1.286, 1.1.1.41), encoded by GHH_c28160.
- H(+) + oxaloacetate + GTP ⇌ CO(2) + GDP(2-) + phosphoenolpyruvate in the intracellular. GTP:oxaloacetate carboxy-lyase (adding GTP;phosphoenolpyruvate-forming) (EC 4.1.1.32), encoded by GHH_c29260.
- H(+) + CO(2) + phosphoenolpyruvate + IDP ⇌ ITP(3-) + oxaloacetate in the intracellular. ITP:oxaloacetate carboxy-lyase (adding ITP; phosphoenolpyruvate-forming) (EC 4.1.1.32, 4.1.1.49), encoded by GHH_c29260.
- H(+) + phosphate + IDP + succinyl-CoA(5-) ⇌ CoA + succinate(2-) + ITP(3-) in the intracellular. Succinate:CoA ligase (IDP-forming) (EC 6.2.1.4), encoded by GHH_c11330 or GHH_c11340.
- ADP + phosphate + succinyl-CoA(5-) ⇌ CoA + succinate(2-) + ATP in the intracellular. Succinate:CoA ligase (ADP-forming) (EC 6.2.1.4, 6.2.1.5), encoded by GHH_c11330 or GHH_c11340.
- H(+) + CoA + succinate(2-) + GTP ⇌ GDP(2-) + phosphate + succinyl-CoA(5-) in the intracellular. Succinate:CoA ligase (GDP-forming) (EC 6.2.1.4), encoded by GHH_c11330 or GHH_c11340.
- succinate(2-) + Ubiquinone ⇌ Ubiquinol + fumarate(2-) in the intracellular. Succinate:ubiquinone oxidoreductase (EC 1.3.5.1), encoded by GHH_c27480 or GHH_c27490 or GHH_c27500.
- H(+) + oxalatosuccinate(3-) + NADPH ⇌ NADP(+) + isocitrate(3-) in the intracellular. Isocitrate:NADP+ oxidoreductase (EC 1.1.1.42), encoded by GHH_c28160.
- H2O + cis-aconitate(3-) ⇌ isocitrate(3-) in the intracellular. isocitrate hydro-lyase (cis-aconitate-forming) (EC 4.2.1.3), encoded by GHH_c12700.

Subsystem: Citrate cycle (TCA cycle)